A KEGG organism pathway
Organism: Acinetobacter portensis (Prokaryotes > Bacteria > other Gammaproteobacteria > Acinetobacter)
Projected from a reference pathway through KEGG orthologs, so not all of it need apply to this organism.

[Reaction sequence 1]
1) D-Fructose 6-phosphate => D-Glucosamine 6-phosphate. L-Glutamine + D-Fructose 6-phosphate <=> L-Glutamate + D-Glucosamine 6-phosphate (R00768, EC 2.6.1.16). Catalysed by glutamine---fructose-6-phosphate transaminase (isomerizing): glmS (MZO21_12395).
2) D-Glucosamine 6-phosphate => alpha-D-Glucosamine 1-phosphate. alpha-D-Glucosamine 1-phosphate <=> D-Glucosamine 6-phosphate (R02060, EC 5.4.2.10). Catalysed by phosphoglucosamine mutase: glmM (MZO21_00665), MZO21_09685.
3) alpha-D-Glucosamine 1-phosphate => N-Acetyl-alpha-D-glucosamine 1-phosphate. Acetyl-CoA + alpha-D-Glucosamine 1-phosphate <=> CoA + N-Acetyl-alpha-D-glucosamine 1-phosphate (R05332, EC 2.3.1.157). Catalysed by bifunctional UDP-N-acetylglucosamine pyrophosphorylase / glucosamine-1-phosphate N-acetyltransferase: glmU (MZO21_12390).
4) N-Acetyl-alpha-D-glucosamine 1-phosphate => UDP-N-acetyl-alpha-D-glucosamine. UTP + N-Acetyl-alpha-D-glucosamine 1-phosphate <=> Diphosphate + UDP-N-acetyl-alpha-D-glucosamine (R00416, EC 2.7.7.23). Catalysed by bifunctional UDP-N-acetylglucosamine pyrophosphorylase / glucosamine-1-phosphate N-acetyltransferase: glmU.
5) UDP-N-acetyl-alpha-D-glucosamine => UDP-N-acetyl-3-(1-carboxyvinyl)-D-glucosamine. Phosphoenolpyruvate + UDP-N-acetyl-alpha-D-glucosamine <=> UDP-N-acetyl-3-(1-carboxyvinyl)-D-glucosamine + Orthophosphate (R00660, EC 2.5.1.7). Catalysed by UDP-N-acetylglucosamine 1-carboxyvinyltransferase: murA (MZO21_02720).
6) UDP-N-acetyl-3-(1-carboxyvinyl)-D-glucosamine => UDP-N-acetylmuramate. UDP-N-acetylmuramate + NAD+ <=> UDP-N-acetyl-3-(1-carboxyvinyl)-D-glucosamine + NADH + H+ (R03191, EC 1.3.1.98). Catalysed by UDP-N-acetylmuramate dehydrogenase: murB (MZO21_05985). Alternatively: UDP-N-acetylmuramate + NADP+ <=> UDP-N-acetyl-3-(1-carboxyvinyl)-D-glucosamine + NADPH + H+ (R03192, EC 1.3.1.98). Catalysed by UDP-N-acetylmuramate dehydrogenase: murB.

[Reaction sequence 2]
1) D-Ribulose 5-phosphate => D-Arabinose 5-phosphate. D-Arabinose 5-phosphate <=> D-Ribulose 5-phosphate (R01530, EC 5.3.1.13). Catalysed by arabinose-5-phosphate isomerase: MZO21_07930.
2) D-Arabinose 5-phosphate => 3-Deoxy-D-manno-octulosonate 8-phosphate. 3-Deoxy-D-manno-octulosonate 8-phosphate + Orthophosphate <=> Phosphoenolpyruvate + D-Arabinose 5-phosphate + H2O (R03254, EC 2.5.1.55). Catalysed by 2-dehydro-3-deoxyphosphooctonate aldolase (KDO 8-P synthase): kdsA (MZO21_06465).
3) 3-Deoxy-D-manno-octulosonate 8-phosphate => 3-Deoxy-D-manno-octulosonate. 3-Deoxy-D-manno-octulosonate 8-phosphate + H2O <=> 3-Deoxy-D-manno-octulosonate + Orthophosphate (R03350, EC 3.1.3.45). Catalysed by 3-deoxy-D-manno-octulosonate 8-phosphate phosphatase (KDO 8-P phosphatase): MZO21_07925.
4) 3-Deoxy-D-manno-octulosonate => CMP-3-deoxy-D-manno-octulosonate. CTP + 3-Deoxy-D-manno-octulosonate <=> Diphosphate + CMP-3-deoxy-D-manno-octulosonate (R03351, EC 2.7.7.38). Catalysed by 3-deoxy-manno-octulosonate cytidylyltransferase (CMP-KDO synthetase): kdsB (MZO21_07415).

[Reaction sequence 3]
1) UDP-N-acetyl-alpha-D-glucosamine => UDP-N-acetyl-2-amino-2-deoxy-D-glucuronate. UDP-N-acetyl-alpha-D-glucosamine + 2 NAD+ + H2O <=> UDP-N-acetyl-2-amino-2-deoxy-D-glucuronate + 2 NADH + 2 H+ (R00421, EC 1.1.1.136). Catalysed by UDP-N-acetyl-D-glucosamine/UDP-N-acetyl-D-galactosamine dehydrogenase: tviB (MZO21_12480).
2) UDP-N-acetyl-2-amino-2-deoxy-D-glucuronate <=> UDP-N-acetyl-D-galactosaminuronic acid (R08706, EC 5.1.3.45). Catalysed by UDP-N-acetylglucosamine/UDP-N-acetyl-alpha-D-glucosaminouronate 4-epimerase: MZO21_12475.
3) From the substrate of step 1: UDP-N-acetyl-alpha-D-glucosamine <=> UDP-N-acetyl-D-galactosamine (R00418, EC 5.1.3.7). Catalysed by UDP-N-acetylglucosamine/UDP-N-acetyl-alpha-D-glucosaminouronate 4-epimerase: MZO21_12475.
4) UDP-N-acetyl-D-galactosamine => UDP-N-acetyl-D-galactosaminuronic acid. UDP-N-acetyl-D-galactosamine + 2 NAD+ + H2O <=> UDP-N-acetyl-D-galactosaminuronic acid + 2 NADH + 2 H+ (R06894, EC 1.1.1.-). Catalysed by UDP-N-acetyl-D-glucosamine/UDP-N-acetyl-D-galactosamine dehydrogenase: tviB.

[Reaction sequence 4]
1) 1,6-Anhydro-N-acetyl-beta-muramate => N-Acetylmuramic acid 6-phosphate. ATP + 1,6-Anhydro-N-acetyl-beta-muramate + H2O <=> ADP + N-Acetylmuramic acid 6-phosphate (R12755, EC 2.7.1.170). Catalysed by anhydro-N-acetylmuramic acid kinase: MZO21_00055.
2) N-Acetylmuramic acid 6-phosphate => N-Acetylmuramate. N-Acetylmuramic acid 6-phosphate + H2O <=> N-Acetylmuramate + Orthophosphate (R11785, EC 3.1.3.105). Catalysed by N-acetyl-D-muramate 6-phosphate phosphatase: MZO21_00205.
3) N-Acetylmuramate => N-Acetylmuramic acid alpha-1-phosphate. N-Acetylmuramate + ATP <=> N-Acetylmuramic acid alpha-1-phosphate + ADP (R11024, EC 2.7.1.221). Catalysed by N-acetylmuramate 1-kinase: MZO21_07460.
4) N-Acetylmuramic acid alpha-1-phosphate => UDP-N-acetylmuramate. N-Acetylmuramic acid alpha-1-phosphate + UTP <=> UDP-N-acetylmuramate + Diphosphate (R11025, EC 2.7.7.99). Catalysed by N-acetyl-alpha-D-muramate 1-phosphate uridylyltransferase: MZO21_07455.

[Reaction sequence 5]
1) UDP-glucose => UDP-glucuronate. UDP-glucose + H2O + 2 NAD+ <=> UDP-glucuronate + 2 NADH + 2 H+ (R00286, EC 1.1.1.22). Catalysed by UDPglucose 6-dehydrogenase: MZO21_10295, MZO21_12415.
2) UDP-glucuronate <=> UDP-D-galacturonate (R01385, EC 5.1.3.6). Catalysed by UDP-glucuronate 4-epimerase: MZO21_10300.

[Reaction sequence 6 (genes listed for only part of it)]
1) alpha-D-Glucose => alpha-D-Glucose 6-phosphate. Reaction R01786 or R02189. No gene is listed for this step.
2) alpha-D-Glucose 6-phosphate => D-Glucose 1-phosphate. D-Glucose 1-phosphate <=> alpha-D-Glucose 6-phosphate (R00959, EC 5.4.2.2). Catalysed by phosphomannomutase / phosphoglucomutase: MZO21_09605.
3) D-Glucose 1-phosphate => UDP-glucose. UTP + D-Glucose 1-phosphate <=> Diphosphate + UDP-glucose (R00289, EC 2.7.7.9). Catalysed by UTP--glucose-1-phosphate uridylyltransferase: galU (MZO21_12420).

[Reaction sequence 7 (genes listed for only part of it)]
1) D-Glucose 1-phosphate => dTDP-glucose. dTTP + D-Glucose 1-phosphate <=> Diphosphate + dTDP-glucose (R02328, EC 2.7.7.24). Catalysed by glucose-1-phosphate thymidylyltransferase: rfbA (MZO21_10260).
2) dTDP-glucose => dTDP-4-oxo-6-deoxy-D-glucose. dTDP-glucose <=> dTDP-4-oxo-6-deoxy-D-glucose + H2O (R06513, EC 4.2.1.46). Catalysed by dTDP-glucose 4,6-dehydratase: rfbB (MZO21_10265).
3) dTDP-4-oxo-6-deoxy-D-glucose => dTDP-4-dehydro-beta-L-rhamnose. Reaction R06514. No gene is listed for this step.
4) dTDP-4-dehydro-beta-L-rhamnose => dTDP-L-rhamnose. Reaction R02777. No gene is listed for this step.

[Further reactions]
* D-Mannose 6-phosphate <=> D-Mannose 1-phosphate (R01818, EC 5.4.2.8). Catalysed by phosphomannomutase: MZO21_12400; phosphomannomutase / phosphoglucomutase: MZO21_09605.
* GDP-4-amino-4,6-dideoxy-alpha-D-mannose => GDP-4-acetamido-4,6-dideoxy-alpha-D-mannose. Acetyl-CoA + GDP-4-amino-4,6-dideoxy-alpha-D-mannose <=> CoA + GDP-4-acetamido-4,6-dideoxy-alpha-D-mannose (R10514, EC 2.3.1.227). Catalysed by GDP-perosamine N-acetyltransferase: MZO21_12435.
* UDP-glucose <=> UDP-alpha-D-galactose (R00291, EC 5.1.3.2). Catalysed by UDP-glucose 4-epimerase: MZO21_06615, galE (MZO21_12405).
* alpha-D-Glucose 6-phosphate <=> D-Fructose 6-phosphate (R13199, EC 5.3.1.9). Catalysed by glucose-6-phosphate isomerase: pgi (MZO21_12410).
* N-Acetyl-D-glucosamine => N-Acetyl-alpha-D-glucosamine 1-phosphate. N-Acetyl-D-glucosamine + ATP <=> N-Acetyl-alpha-D-glucosamine 1-phosphate + ADP (R08968, EC 2.7.1.162, 2.7.1.-). Catalysed by N-acetylmuramate 1-kinase: MZO21_07460.

The pathway described above: Biosynthesis of nucleotide sugars - Acinetobacter portensis
KEGG pathway apot01250
Class: Pathway map

[Modules complete in this genome]
* CMP-KDO biosynthesis, ribulose-5P => CMP-KDO (M00063)
* UDP-GlcNAc biosynthesis, prokaryotes, Fru-6P => UDP-GlcNAc (M00909)
* UDP-MurNAc biosynthesis, Fru-6P => UDP-MurNAc (M00995)
* UDP-GalNAcA biosynthesis, UDP-GlcNAc => UDP-GalNAcA (M01036)
* UDP-GlcA/GalA biosynthesis, UDP-Glc => UDP-GlcA => UDP-GalA (M00999)
* UDP-MurNAc biosynthesis, anhMurNAc => UDP-MurNAc (M00996)
